Cardiolipin Biosynthesis CL(10:0/a-13:0/19:0/i-19:0) (SMP0179294)

Organism: Homo sapiens
Category: Metabolic

Description
Cardiolipin (CL) is an important component of the inner mitochondrial membrane where it constitutes about 20% of the total lipid composition. It is essential for the optimal function of numerous enzymes that are involved in mitochondrial energy metabolism (Wikipedia). Cardiolipin biosynthesis occurs mainly in the mitochondria, but there also exists an alternative synthesis route for CDP-diacylglycerol that takes place in the endoplasmic reticulum. This second route may supplement this pathway. All membrane-localized enzymes are coloured dark green in the image. First, dihydroxyacetone phosphate (or glycerone phosphate) from glycolysis is used by the cytosolic enzyme glycerol-3-phosphate dehydrogenase [NAD(+)] to synthesize sn-glycerol 3-phosphate. Second, the mitochondrial outer membrane enzyme glycerol-3-phosphate acyltransferase esterifies an acyl-group to the sn-1 position of sn-glycerol 3-phosphate to form 1-acyl-sn-glycerol 3-phosphate (lysophosphatidic acid or LPA). Third, the enzyme 1-acyl-sn-glycerol-3-phosphate acyltransferase converts LPA into phosphatidic acid (PA or 1,2-diacyl-sn-glycerol 3-phosphate) by esterifying an acyl-group to the sn-2 position of the glycerol backbone. PA is then transferred to the inner mitochondrial membrane to continue cardiolipin synthesis. Fourth, magnesium-dependent phosphatidate cytidylyltransferase catalyzes the conversion of PA into CDP-diacylglycerol. Fifth, CDP-diacylglycerol--glycerol-3-phosphate 3-phosphatidyltransferase synthesizes phosphatidylglycerophosphate (PGP). Sixth, phosphatidylglycerophosphatase and protein-tyrosine phosphatase dephosphorylates PGP to form phosphatidylglycerol (PG). Last, cardiolipin synthase catalyzes the synthesis of cardiolipin by transferring a phosphatidyl group from a second CDP-diacylglycerol to PG. It requires a divalent metal cation cofactor.

References
PMID 16678169, PMID 21173190, PMID 22409430, PMID 16460752, PMID 24549054, PMID 7772607, PMID 14702039, PMID 17974005